# Biosynthesis of cofactors - Acetobacter orientalis (part 1 of 2)
KEGG pathway aot01240
Organism: Acetobacter orientalis (Prokaryotes > Bacteria > Alphaproteobacteria > Acetobacter)
Projected from a reference pathway through KEGG orthologs, so not all of it need apply to this organism.
Class: Pathway map

## Cobalamin biosynthesis, cobyrinate a,c-diamide => cobalamin (module M00122, complete in this genome)
1) Cob(II)yrinate a,c diamide => Adenosyl cobyrinate a,c diamide. 2 ATP + 2 Cob(II)yrinate a,c diamide + [Reduced NADPH---hemoprotein reductase] <=> 2 Triphosphate + 2 Adenosyl cobyrinate a,c diamide + [Oxidized NADPH---hemoprotein reductase] (R12184, EC 2.5.1.17). Catalysed by cob(I)alamin adenosyltransferase: AcetOri_orf01621; cob(I)alamin adenosyltransferase: AcetOri_orf03956.
2) Adenosyl cobyrinate a,c diamide => Adenosyl cobyrinate hexaamide. Adenosyl cobyrinate a,c diamide + 4 L-Glutamine + 4 ATP + 4 H2O <=> Adenosyl cobyrinate hexaamide + 4 L-Glutamate + 4 Orthophosphate + 4 ADP (R05225, EC 6.3.5.10). Catalysed by adenosylcobyric acid synthase: AcetOri_orf03957.
3) Adenosyl cobyrinate hexaamide => Adenosyl cobinamide. ATP + Adenosyl cobyrinate hexaamide + (R)-1-Aminopropan-2-ol <=> ADP + Orthophosphate + Adenosyl cobinamide (R07302, EC 6.3.1.10). Catalysed by cobalamin biosynthesis protein CobC: AcetOri_orf03970; adenosylcobinamide-phosphate synthase: AcetOri_orf03972.
4) Adenosyl cobinamide => Adenosyl cobinamide phosphate. Adenosyl cobinamide + ATP <=> Adenosyl cobinamide phosphate + ADP (R05221, EC 2.7.1.156). Catalysed by adenosylcobinamide kinase / adenosylcobinamide-phosphate guanylyltransferase: AcetOri_orf03989. Alternatively: Adenosyl cobinamide + GTP <=> Adenosyl cobinamide phosphate + GDP (R06558, EC 2.7.1.156). Catalysed by adenosylcobinamide kinase / adenosylcobinamide-phosphate guanylyltransferase: AcetOri_orf03989.
  Alternative to steps 3-4: Adenosyl cobyrinate hexaamide => Adenosyl cobinamide phosphate. Adenosyl cobyrinate hexaamide + D-1-Aminopropan-2-ol O-phosphate + ATP <=> Adenosyl cobinamide phosphate + ADP + Orthophosphate (R06529, EC 6.3.1.10). Catalysed by cobalamin biosynthesis protein CobC: AcetOri_orf03970; adenosylcobinamide-phosphate synthase: AcetOri_orf03972.
5) Adenosyl cobinamide phosphate => Adenosine-GDP-cobinamide. Adenosyl cobinamide phosphate + GTP <=> Adenosine-GDP-cobinamide + Diphosphate (R05222, EC 2.7.7.62). Catalysed by adenosylcobinamide kinase / adenosylcobinamide-phosphate guanylyltransferase: AcetOri_orf03989.
6) New starting compound: Dimethylbenzimidazole => N1-(5-Phospho-alpha-D-ribosyl)-5,6-dimethylbenzimidazole. Nicotinate D-ribonucleotide + Dimethylbenzimidazole <=> Nicotinate + N1-(5-Phospho-alpha-D-ribosyl)-5,6-dimethylbenzimidazole + H+ (R04148, EC 2.4.2.21). Catalysed by nicotinate-nucleotide--dimethylbenzimidazole phosphoribosyltransferase: AcetOri_orf03986.
7) N1-(5-Phospho-alpha-D-ribosyl)-5,6-dimethylbenzimidazole => alpha-Ribazole. N1-(5-Phospho-alpha-D-ribosyl)-5,6-dimethylbenzimidazole + H2O <=> alpha-Ribazole + Orthophosphate (R04594, EC 3.1.3.73). Catalysed by alpha-ribazole phosphatase: AcetOri_orf02824, AcetOri_orf03953.
8) Adenosine-GDP-cobinamide + alpha-Ribazole => Cobamide coenzyme. Cobamide coenzyme + GMP <=> Adenosine-GDP-cobinamide + alpha-Ribazole (R05223, EC 2.7.8.26). Catalysed by adenosylcobinamide-GDP ribazoletransferase: AcetOri_orf03984.

## Pimeloyl-ACP biosynthesis, BioC-BioH pathway, malonyl-ACP => pimeloyl-ACP (module M00572, complete in this genome)
1) Malonyl-[acyl-carrier protein] => Malonyl-[acp] methyl ester. Reaction R09543. No gene is listed for this step.
2) Malonyl-[acp] methyl ester => 3-Ketoglutaryl-[acp] methyl ester. Malonyl-[acp] methyl ester + Malonyl-[acyl-carrier protein] <=> 3-Ketoglutaryl-[acp] methyl ester + CO2 + Acyl-carrier protein (R10115, EC 2.3.1.179, 2.3.1.41). Catalysed by 3-oxoacyl-[acyl-carrier-protein] synthase I: AcetOri_orf02562; 3-oxoacyl-[acyl-carrier-protein] synthase II: AcetOri_orf00384.
3) 3-Ketoglutaryl-[acp] methyl ester => 3-Hydroxyglutaryl-[acp] methyl ester. 3-Ketoglutaryl-[acp] methyl ester + NADPH + H+ <=> 3-Hydroxyglutaryl-[acp] methyl ester + NADP+ (R10116, EC 1.1.1.100). Catalysed by 3-oxoacyl-[acyl-carrier protein] reductase: AcetOri_orf00388, AcetOri_orf02556, AcetOri_orf04017.
4) 3-Hydroxyglutaryl-[acp] methyl ester => Enoylglutaryl-[acp] methyl ester. 3-Hydroxyglutaryl-[acp] methyl ester <=> Enoylglutaryl-[acp] methyl ester + H2O (R10117, EC 4.2.1.59). Catalysed by 3-hydroxyacyl-[acyl-carrier-protein] dehydratase: AcetOri_orf01728.
5) Enoylglutaryl-[acp] methyl ester => Glutaryl-[acp] methyl ester. Enoylglutaryl-[acp] methyl ester + NADPH + H+ <=> Glutaryl-[acp] methyl ester + NADP+ (R10118, EC 1.3.1.10). Catalysed by enoyl-[acyl-carrier protein] reductase I: AcetOri_orf00342.
6) Glutaryl-[acp] methyl ester => 3-Ketopimeloyl-[acp] methyl ester. Glutaryl-[acp] methyl ester + Malonyl-[acyl-carrier protein] <=> 3-Ketopimeloyl-[acp] methyl ester + CO2 + Acyl-carrier protein (R10119, EC 2.3.1.179, 2.3.1.41). Catalysed by 3-oxoacyl-[acyl-carrier-protein] synthase I: AcetOri_orf02562; 3-oxoacyl-[acyl-carrier-protein] synthase II: AcetOri_orf00384.
7) 3-Ketopimeloyl-[acp] methyl ester => 3-Hydroxypimeloyl-[acp] methyl ester. 3-Ketopimeloyl-[acp] methyl ester + NADPH + H+ <=> 3-Hydroxypimeloyl-[acp] methyl ester + NADP+ (R10120, EC 1.1.1.100). Catalysed by 3-oxoacyl-[acyl-carrier protein] reductase: AcetOri_orf00388, AcetOri_orf02556, AcetOri_orf04017.
8) 3-Hydroxypimeloyl-[acp] methyl ester => Enoylpimeloyl-[acp] methyl ester. 3-Hydroxypimeloyl-[acp] methyl ester <=> Enoylpimeloyl-[acp] methyl ester + H2O (R10121, EC 4.2.1.59). Catalysed by 3-hydroxyacyl-[acyl-carrier-protein] dehydratase: AcetOri_orf01728.
9) Enoylpimeloyl-[acp] methyl ester => Pimeloyl-[acyl-carrier protein] methyl ester. Enoylpimeloyl-[acp] methyl ester + NADPH + H+ <=> Pimeloyl-[acyl-carrier protein] methyl ester + NADP+ (R10122, EC 1.3.1.10). Catalysed by enoyl-[acyl-carrier protein] reductase I: AcetOri_orf00342.
10) Pimeloyl-[acyl-carrier protein] methyl ester => Pimeloyl-[acyl-carrier protein]. Pimeloyl-[acyl-carrier protein] methyl ester + H2O <=> Pimeloyl-[acyl-carrier protein] + Methanol (R09725, EC 3.1.1.85). Catalysed by pimeloyl-[acyl-carrier protein] methyl ester esterase: AcetOri_orf00231.

## Pyrimidine ribonucleotide biosynthesis, UMP => UDP/UTP,CDP/CTP (module M00052, complete in this genome)
1) UMP <=> UDP. ATP + UMP <=> ADP + UDP (R00158, EC 2.7.4.22). Catalysed by uridylate kinase: AcetOri_orf01741.
2) UDP <=> UTP. ATP + UDP <=> ADP + UTP (R00156, EC 2.7.4.6). Catalysed by nucleoside-diphosphate kinase: AcetOri_orf04539.
3) UTP => CTP. ATP + UTP + Ammonia <=> ADP + Orthophosphate + CTP (R00571, EC 6.3.4.2). Catalysed by CTP synthase: AcetOri_orf00464. Alternatively: ATP + UTP + L-Glutamine + H2O <=> ADP + Orthophosphate + CTP + L-Glutamate (R00573, EC 6.3.4.2). Catalysed by CTP synthase: AcetOri_orf00464.
4) CTP <=> CDP. ATP + CDP <=> ADP + CTP (R00570, EC 2.7.4.6). Catalysed by nucleoside-diphosphate kinase: AcetOri_orf04539.

## Coenzyme A biosynthesis, pantothenate => CoA (module M00120, complete in this genome)
1) Pantothenate => D-4'-Phosphopantothenate. ATP + Pantothenate <=> ADP + D-4'-Phosphopantothenate (R03018, EC 2.7.1.33). Catalysed by type III pantothenate kinase: AcetOri_orf01002.
2) D-4'-Phosphopantothenate => (R)-4'-Phosphopantothenoyl-L-cysteine. CTP + D-4'-Phosphopantothenate + L-Cysteine <=> CMP + Diphosphate + (R)-4'-Phosphopantothenoyl-L-cysteine (R04231, EC 6.3.2.5). Catalysed by phosphopantothenoylcysteine decarboxylase / phosphopantothenate---cysteine ligase: AcetOri_orf00480.
3) (R)-4'-Phosphopantothenoyl-L-cysteine => Pantetheine 4'-phosphate. (R)-4'-Phosphopantothenoyl-L-cysteine <=> Pantetheine 4'-phosphate + CO2 (R03269, EC 4.1.1.36). Catalysed by phosphopantothenoylcysteine decarboxylase / phosphopantothenate---cysteine ligase: AcetOri_orf00480.
4) Pantetheine 4'-phosphate => Dephospho-CoA. ATP + Pantetheine 4'-phosphate <=> Diphosphate + Dephospho-CoA (R03035, EC 2.7.7.3). Catalysed by pantetheine-phosphate adenylyltransferase: AcetOri_orf03546.
5) Dephospho-CoA => CoA. ATP + Dephospho-CoA <=> ADP + CoA (R00130, EC 2.7.1.24). Catalysed by dephospho-CoA kinase: AcetOri_orf04876.

## Biotin biosynthesis, pimeloyl-ACP/CoA => biotin (module M00123, complete in this genome)
1) Pimeloyl-[acyl-carrier protein] => 8-Amino-7-oxononanoate. Pimeloyl-[acyl-carrier protein] + L-Alanine <=> 8-Amino-7-oxononanoate + Acyl-carrier protein + CO2 (R10124, EC 2.3.1.47). Catalysed by 8-amino-7-oxononanoate synthase: AcetOri_orf00229, AcetOri_orf00975.
2) New starting compound: Pimeloyl-CoA => 8-Amino-7-oxononanoate. Pimeloyl-CoA + L-Alanine <=> 8-Amino-7-oxononanoate + CoA + CO2 (R03210, EC 2.3.1.47). Catalysed by 8-amino-7-oxononanoate synthase: AcetOri_orf00229, AcetOri_orf00975.
3) 8-Amino-7-oxononanoate => 7,8-Diaminononanoate. S-Adenosyl-L-methionine + 8-Amino-7-oxononanoate <=> S-Adenosyl-4-methylthio-2-oxobutanoate + 7,8-Diaminononanoate (R03231, EC 2.6.1.62). Catalysed by adenosylmethionine---8-amino-7-oxononanoate aminotransferase: AcetOri_orf00227.
4) 7,8-Diaminononanoate => Dethiobiotin. ATP + 7,8-Diaminononanoate + CO2 <=> ADP + Orthophosphate + Dethiobiotin (R03182, EC 6.3.3.3). Catalysed by dethiobiotin synthetase: AcetOri_orf00232.
5) Dethiobiotin => Biotin. Dethiobiotin + Sulfur donor + 2 S-Adenosyl-L-methionine + 2 e- + 2 H+ <=> Biotin + 2 L-Methionine + 2 5'-Deoxyadenosine (R01078, EC 2.8.1.6). Catalysed by biotin synthase: AcetOri_orf00351.

## Molybdenum cofactor biosynthesis, GTP => molybdenum cofactor (module M00880, complete in this genome)
1) GTP => (8S)-3',8-Cyclo-7,8-dihydroguanosine 5'-triphosphate. GTP + S-Adenosyl-L-methionine + Reduced acceptor <=> (8S)-3',8-Cyclo-7,8-dihydroguanosine 5'-triphosphate + 5'-Deoxyadenosine + L-Methionine + Acceptor (R09394, EC 4.1.99.22). Catalysed by GTP 3',8-cyclase: AcetOri_orf00291.
2) (8S)-3',8-Cyclo-7,8-dihydroguanosine 5'-triphosphate => Precursor Z. (8S)-3',8-Cyclo-7,8-dihydroguanosine 5'-triphosphate + H2O <=> Precursor Z + Diphosphate (R11372, EC 4.6.1.17). Catalysed by cyclic pyranopterin monophosphate synthase: AcetOri_orf00451.
3) Precursor Z => Molybdopterin. Precursor Z + 2 Thiocarboxy-[sulfur-carrier protein] <=> Molybdopterin + 2 Sulfur-carrier protein (R09395, EC 2.8.1.12). Catalysed by molybdopterin synthase catalytic subunit: AcetOri_orf00226.
4) Molybdopterin => Adenylated molybdopterin. ATP + Molybdopterin <=> Diphosphate + Adenylated molybdopterin (R09726, EC 2.7.7.75). Catalysed by molybdopterin adenylyltransferase: AcetOri_orf01343.
5) Adenylated molybdopterin => Molybdoenzyme molybdenum cofactor. Adenylated molybdopterin + Molybdate <=> Molybdoenzyme molybdenum cofactor + AMP + H2O (R09735, EC 2.10.1.1). Catalysed by molybdopterin molybdotransferase: AcetOri_orf00244, AcetOri_orf00675.

## Adenine ribonucleotide biosynthesis, IMP => ADP,ATP (module M00049, complete in this genome)
1) IMP => N6-(1,2-Dicarboxyethyl)-AMP. GTP + IMP + L-Aspartate <=> GDP + Orthophosphate + N6-(1,2-Dicarboxyethyl)-AMP (R01135, EC 6.3.4.4). Catalysed by adenylosuccinate synthase: AcetOri_orf03415.
2) N6-(1,2-Dicarboxyethyl)-AMP => AMP. N6-(1,2-Dicarboxyethyl)-AMP <=> Fumarate + AMP (R01083, EC 4.3.2.2). Catalysed by adenylosuccinate lyase: AcetOri_orf00433.
3) AMP => ADP. ATP + AMP <=> 2 ADP (R00127, EC 2.7.4.3). Catalysed by adenylate kinase: AcetOri_orf05038.
4) ADP => ATP. ATP + NDP <=> ADP + Nucleoside triphosphate (R00331, EC 2.7.4.6). Catalysed by nucleoside-diphosphate kinase: AcetOri_orf04539.

## Glutathione biosynthesis, glutamate => glutathione (module M00118, complete in this genome)
1) L-Glutamate => gamma-L-Glutamyl-L-cysteine. ATP + L-Glutamate + L-Cysteine <=> ADP + Orthophosphate + gamma-L-Glutamyl-L-cysteine (R00894, EC 6.3.2.2). Catalysed by glutamate---cysteine ligase: AcetOri_orf01181.
2) gamma-L-Glutamyl-L-cysteine => Glutathione. ATP + gamma-L-Glutamyl-L-cysteine + Glycine <=> ADP + Orthophosphate + Glutathione (R00497, EC 6.3.2.3). Catalysed by glutathione synthase: AcetOri_orf01097.

## Lipoic acid biosynthesis, plants and bacteria, octanoyl-ACP => dihydrolipoyl-E2/H (module M00881, complete in this genome)
1) Octanoyl-[acp] => [Lipoyl-carrier protein E2]-N6-octanoyl-L-lysine. Reaction R12427. No gene is listed for this step.
2) [Lipoyl-carrier protein E2]-N6-octanoyl-L-lysine => Enzyme N6-(dihydrolipoyl)lysine. [Lipoyl-carrier protein E2]-N6-octanoyl-L-lysine + [Fe-S] cluster scaffold protein carrying a [4Fe-4S]2+ cluster + 2 S-Adenosyl-L-methionine + 2 Reduced [2Fe-2S] ferredoxin + 8 H+ <=> Enzyme N6-(dihydrolipoyl)lysine + [Fe-S] cluster scaffold protein + 2 Hydrogen sulfide + 4 Fe2+ + 2 L-Methionine + 2 5'-Deoxyadenosine + 2 Oxidized [2Fe-2S] ferredoxin (R12423, EC 2.8.1.8). Catalysed by lipoyl synthase: AcetOri_orf00443.
3) From the substrate of step 1: Octanoyl-[acp] => [Glycine cleavage system H]-N6-octanoyl-L-lysine. Reaction R12428. No gene is listed for this step.
4) [Glycine cleavage system H]-N6-octanoyl-L-lysine => Dihydrolipoylprotein. [Glycine cleavage system H]-N6-octanoyl-L-lysine + [Fe-S] cluster scaffold protein carrying a [4Fe-4S]2+ cluster + 2 S-Adenosyl-L-methionine + 2 Reduced [2Fe-2S] ferredoxin + 8 H+ <=> Dihydrolipoylprotein + [Fe-S] cluster scaffold protein + 2 Hydrogen sulfide + 4 Fe2+ + 2 L-Methionine + 2 5'-Deoxyadenosine + 2 Oxidized [2Fe-2S] ferredoxin (R12424, EC 2.8.1.8). Catalysed by lipoyl synthase: AcetOri_orf00443.

## Cobalamin biosynthesis, anaerobic, uroporphyrinogen III => sirohydrochlorin => cobyrinate a,c-diamide (module M00924, partly present)
1) Uroporphyrinogen III => Precorrin 2. 2 S-Adenosyl-L-methionine + Uroporphyrinogen III <=> 2 S-Adenosyl-L-homocysteine + Precorrin 2 (R03194, EC 2.1.1.107). Catalysed by uroporphyrin-III C-methyltransferase / precorrin-2 dehydrogenase / sirohydrochlorin ferrochelatase: AcetOri_orf00763.
2) Precorrin 2 => Sirohydrochlorin. Precorrin 2 + NAD+ <=> Sirohydrochlorin + NADH + H+ (R03947, EC 1.3.1.76). Catalysed by uroporphyrin-III C-methyltransferase / precorrin-2 dehydrogenase / sirohydrochlorin ferrochelatase: AcetOri_orf00763.
3) Sirohydrochlorin => Cobalt-sirohydrochlorin. Reaction R05807. No gene is listed for this step.
4) Cobalt-sirohydrochlorin => Cobalt-factor III. Cobalt-sirohydrochlorin + S-Adenosyl-L-methionine <=> Cobalt-factor III + S-Adenosyl-L-homocysteine (R05808, EC 2.1.1.151). Catalysed by precorrin-2/cobalt-factor-2 C20-methyltransferase: AcetOri_orf04578.
5) Cobalt-factor III => Cobalt-precorrin 4. S-Adenosyl-L-methionine + Cobalt-factor III + Reduced acceptor <=> S-Adenosyl-L-homocysteine + Cobalt-precorrin 4 + Acceptor (R11580, EC 2.1.1.272). Catalysed by precorrin-3B C17-methyltransferase / cobalt-factor III methyltransferase: AcetOri_orf04581.
6) Cobalt-precorrin 4 => Cobalt-precorrin 5A. Cobalt-precorrin 4 + S-Adenosyl-L-methionine <=> Cobalt-precorrin 5A + S-Adenosyl-L-homocysteine (R05810, EC 2.1.1.271). Catalysed by precorrin-4/cobalt-precorrin-4 C11-methyltransferase: AcetOri_orf04587.
7) Cobalt-precorrin 5A => Cobalt-precorrin 5B. Cobalt-precorrin 5A + H2O <=> Cobalt-precorrin 5B + Acetaldehyde (R07772, EC 3.7.1.12). Catalysed by cobalt-precorrin 5A hydrolase: AcetOri_orf04585.
8) Cobalt-precorrin 5B => Cobalt-precorrin 6. Cobalt-precorrin 5B + S-Adenosyl-L-methionine <=> Cobalt-precorrin 6 + S-Adenosyl-L-homocysteine (R07773, EC 2.1.1.195). Catalysed by cobalt-precorrin-5B (C1)-methyltransferase: AcetOri_orf04589.
9) Cobalt-precorrin 6 => Cobalt-dihydro-precorrin 6. Cobalt-precorrin 6 + NADH + H+ <=> Cobalt-dihydro-precorrin 6 + NAD+ (R05812, EC 1.3.1.106). Catalysed by precorrin-6A/cobalt-precorrin-6A reductase: AcetOri_orf04582.
10) Cobalt-dihydro-precorrin 6 => Cobalt-precorrin 7. Cobalt-dihydro-precorrin 6 + S-Adenosyl-L-methionine <=> Cobalt-precorrin 7 + S-Adenosyl-L-homocysteine + CO2 (R07774, EC 2.1.1.196). Catalysed by precorrin-6B C5,15-methyltransferase / cobalt-precorrin-6B C5,C15-methyltransferase: AcetOri_orf04583.
11) Cobalt-precorrin 7 => Cobalt-precorrin 8. Cobalt-precorrin 7 + S-Adenosyl-L-methionine <=> Cobalt-precorrin 8 + S-Adenosyl-L-homocysteine (R07775, EC 2.1.1.289). Catalysed by precorrin-6B C5,15-methyltransferase / cobalt-precorrin-6B C5,C15-methyltransferase: AcetOri_orf04583.
12) Cobalt-precorrin 8 <=> Cobyrinate (R05814, EC 5.4.99.60). Catalysed by precorrin-8X/cobalt-precorrin-8 methylmutase: AcetOri_orf04577.
13) Cobyrinate => Cob(II)yrinate a,c diamide. Cobyrinate + 2 L-Glutamine + 2 ATP + 2 H2O <=> Cob(II)yrinate a,c diamide + 2 L-Glutamate + 2 ADP + 2 Orthophosphate (R05815, EC 6.3.5.11). Catalysed by cobyrinic acid a,c-diamide synthase: AcetOri_orf03949.

## Cobalamin biosynthesis, aerobic, uroporphyrinogen III => precorrin 2 => cobyrinate a,c-diamide (module M00925, partly present)
1) Uroporphyrinogen III => Precorrin 2. Reaction R03194 (AcetOri_orf00763), as in step 1 of module M00924.
2) Precorrin 2 => Precorrin 3A. S-Adenosyl-L-methionine + Precorrin 2 <=> S-Adenosyl-L-homocysteine + Precorrin 3A + H+ (R03948, EC 2.1.1.130). Catalysed by precorrin-2/cobalt-factor-2 C20-methyltransferase: AcetOri_orf04578.
3) Precorrin 3A => Precorrin 3B. Precorrin 3A + Oxygen + NADH + H+ <=> Precorrin 3B + NAD+ + H2O (R05217, EC 1.14.13.83). Catalysed by precorrin-3B synthase: AcetOri_orf04576.
4) Precorrin 3B => Precorrin 4. S-Adenosyl-L-methionine + Precorrin 3B <=> S-Adenosyl-L-homocysteine + Precorrin 4 (R05180, EC 2.1.1.131). Catalysed by precorrin-3B C17-methyltransferase / cobalt-factor III methyltransferase: AcetOri_orf04581.
5) Precorrin 4 => Precorrin 5. S-Adenosyl-L-methionine + Precorrin 4 <=> S-Adenosyl-L-homocysteine + Precorrin 5 (R05181, EC 2.1.1.133). Catalysed by precorrin-4/cobalt-precorrin-4 C11-methyltransferase: AcetOri_orf04587.
6) Precorrin 5 => Precorrin 6X. Reaction R05219. No gene is listed for this step.
7) Precorrin 6X => Precorrin 6Y. Precorrin 6Y + NADP+ <=> Precorrin 6X + NADPH + H+ (R05150, EC 1.3.1.54). Catalysed by precorrin-6A/cobalt-precorrin-6A reductase: AcetOri_orf04582.
8) Precorrin 6Y => Precorrin 8X. 2 S-Adenosyl-L-methionine + Precorrin 6Y <=> 2 S-Adenosyl-L-homocysteine + Precorrin 8X + CO2 (R05149, EC 2.1.1.132). Catalysed by precorrin-6B C5,15-methyltransferase / cobalt-precorrin-6B C5,C15-methyltransferase: AcetOri_orf04583.
9) Precorrin 8X <=> Hydrogenobyrinate (R05177, EC 5.4.99.61). Catalysed by precorrin-8X/cobalt-precorrin-8 methylmutase: AcetOri_orf04577.
10) Hydrogenobyrinate => Hydrogenobyrinate a,c diamide. Hydrogenobyrinate + 2 L-Glutamine + 2 ATP + 2 H2O <=> Hydrogenobyrinate a,c diamide + 2 Orthophosphate + 2 L-Glutamate + 2 ADP (R05224, EC 6.3.5.9). Catalysed by cobyrinic acid a,c-diamide synthase: AcetOri_orf03949.
11) Hydrogenobyrinate a,c diamide => Cob(II)yrinate a,c diamide. Hydrogenobyrinate a,c diamide + Cobalt ion + ATP + H2O <=> Cob(II)yrinate a,c diamide + Orthophosphate + ADP + H+ (R05227, EC 6.6.1.2). Catalysed by cobaltochelatase CobN: AcetOri_orf03945, AcetOri_orf03947; cobaltochelatase CobS: AcetOri_orf00278; cobaltochelatase CobT: AcetOri_orf00276.

## Heme biosynthesis, plants and bacteria, glutamate => heme (module M00121, partly present)
1) L-Glutamate => L-Glutamyl-tRNA(Glu). tRNA(Glu) + L-Glutamate + ATP <=> L-Glutamyl-tRNA(Glu) + Diphosphate + AMP (R05578, EC 6.1.1.17). Catalysed by glutamyl-tRNA synthetase: AcetOri_orf01523, AcetOri_orf04655.
2) L-Glutamyl-tRNA(Glu) => (S)-4-Amino-5-oxopentanoate. Reaction R04109. No gene is listed for this step.
3) (S)-4-Amino-5-oxopentanoate => 5-Aminolevulinate. Reaction R02272. No gene is listed for this step.
4) 5-Aminolevulinate => Porphobilinogen. 2 5-Aminolevulinate <=> Porphobilinogen + 2 H2O (R00036, EC 4.2.1.24). Catalysed by porphobilinogen synthase: AcetOri_orf04620.
5) Porphobilinogen => Hydroxymethylbilane. 4 Porphobilinogen + H2O <=> Hydroxymethylbilane + 4 Ammonia (R00084, EC 2.5.1.61). Catalysed by hydroxymethylbilane synthase: AcetOri_orf01428.
6) Hydroxymethylbilane => Uroporphyrinogen III. Hydroxymethylbilane <=> Uroporphyrinogen III + H2O (R03165, EC 4.2.1.75). Catalysed by uroporphyrinogen-III synthase: AcetOri_orf01425.
7) Uroporphyrinogen III => Coproporphyrinogen III. Uroporphyrinogen III <=> Coproporphyrinogen III + 4 CO2 (R03197, EC 4.1.1.37). Catalysed by uroporphyrinogen decarboxylase: AcetOri_orf03027.
8) Coproporphyrinogen III => Protoporphyrinogen IX. Coproporphyrinogen III + Oxygen <=> Protoporphyrinogen IX + 2 CO2 + 2 H2O (R03220, EC 1.3.3.3). Catalysed by coproporphyrinogen III oxidase: AcetOri_orf01410. Alternatively: Coproporphyrinogen III + 2 S-Adenosyl-L-methionine <=> Protoporphyrinogen IX + 2 CO2 + 2 L-Methionine + 2 5'-Deoxyadenosine (R06895, EC 1.3.98.3). Catalysed by oxygen-independent coproporphyrinogen III oxidase: AcetOri_orf02774, AcetOri_orf02776.
9) Protoporphyrinogen IX => Protoporphyrin. Protoporphyrinogen IX + 3 Acceptor <=> Protoporphyrin + 3 Reduced acceptor (R12605, EC 1.3.99.-). Catalysed by protoporphyrinogen IX oxidase: AcetOri_orf03025.
10) Protoporphyrin => Heme. Protoporphyrin + Fe2+ <=> Heme + 2 H+ (R00310, EC 4.98.1.1). Catalysed by protoporphyrin/coproporphyrin ferrochelatase: AcetOri_orf03372.

## Riboflavin biosynthesis, plants and bacteria, GTP => riboflavin/FMN/FAD (module M00125, partly present)
1) GTP => 2,5-Diamino-6-(5-phospho-D-ribosylamino)pyrimidin-4(3H)-one. GTP + 4 H2O <=> Formate + 2,5-Diamino-6-(5-phospho-D-ribosylamino)pyrimidin-4(3H)-one + 2 Orthophosphate (R00425, EC 3.5.4.25). Catalysed by 3,4-dihydroxy 2-butanone 4-phosphate synthase / GTP cyclohydrolase II: AcetOri_orf01377.
